Cardiolipin Biosynthesis CL(14:1(9Z)/15:1(9Z)/16:1(9Z)/25:0) (PW010960)

Organism: Saccharomyces cerevisiae S288C
Source: YMDB

Proteins:
Probable 1-acyl-sn-glycerol-3-phosphate acyltransferase (SLC1, YDL052C, P33333); Glycerol-3-phosphate O-acyltransferase 1 (GPT1, YBL011W, P32784); Glycerol-3-phosphate O-acyltransferase 2 (GPT2, YKR067W, P36148); Lysophospholipid acyltransferase (ALE1, YOR175C, Q08548); CDP-diacylglycerol--glycerol-3-phosphate 3-phosphatidyltransferase (PGS1, YCL004W, P25578); Phosphatidate cytidylyltransferase (CDS1, YBR029C, P38221); Cardiolipin synthase (CRD1, YDL142C, Q07560); Lipase 5 (TGL5, YOR081C, Q12043); Lipase 4 (TGL4, YKR089C, P36165); Phosphatidylglycerophosphatase GEP4, mitochondrial (GEP4, YHR100C, P38812); Taz1p (N1NWI7); Cld1p (N1P9W4); Mitochondrial distribution and morphology protein 35 (MDM35, YKL053C-A, O60200); Mitochondrial distribution and morphology protein 10 (MDM10, YAL010C, P18409); Maintenance of mitochondrial morphology protein 1 (MMM1, YLL006W, P41800); Mitochondrial distribution and morphology protein 34 (MDM34, YGL219C, P53083); Phosphatidate cytidylyltransferase, mitochondrial (TAM41, YGR046W, P53230); Protein UPS1, mitochondrial (UPS1, YLR193C, Q05776); Lysophosphatidic acid:oleoyl-CoA acyltransferase 1 (LOA1, YPR139C, Q06508); Mitochondrial distribution and morphology protein 12 (MDM12, YOL009C, Q92328)

Metabolites:
Coenzyme A; Glycerol 3-phosphate; Pyrophosphate; LPA(16:0/0:0); Cytidine triphosphate; Palmityl-CoA; Dihydroxyacetone phosphate; Cytidine monophosphate; NADPH; NADP; hexadec-2-enoyl-CoA; palmitoyl-CoA; hydron; water; phosphate; PA(16:0/16:1(9Z)); CL(14:1(9Z)/15:1(9Z)/16:1(9Z)/25:0); 1-MLCL(0:0/14:1(9Z)/15:1(9Z)/16:1(9Z)); 2-MLCL(14:1(9Z)/15:1(9Z)/16:1(9Z)/0:0); CDP-DG(14:1(9Z)/15:1(9Z)); CDP-DG(16:1(9Z)/25:0); PA(14:1(9Z)/15:1(9Z)); PGP(16:0/16:0); PG(16:0/16:0); Glycerone phosphate

Reactions of these enzymes among the pathway's metabolites:
1. PA(14:1(9Z)/15:1(9Z)) + Hydrogen Ion + Cytidine triphosphate => Pyrophosphate + CDP-DG(14:1(9Z)/15:1(9Z)); enzyme: Phosphatidate cytidylyltransferase (CDS1), Phosphatidate cytidylyltransferase, mitochondrial (TAM41)
2. CDP-DG(14:1(9Z)/15:1(9Z)) + Glycerol 3-phosphate => PGP(16:0/16:0) + Hydrogen Ion + Cytidine monophosphate; enzyme: CDP-diacylglycerol--glycerol-3-phosphate 3-phosphatidyltransferase (PGS1)
3. PGP(16:0/16:0) + water => phosphate + PG(16:0/16:0); enzyme: Phosphatidylglycerophosphatase GEP4, mitochondrial (GEP4)
4. PG(16:0/16:0) + CDP-DG(16:1(9Z)/25:0) => Cytidine monophosphate + Hydrogen Ion + CL(14:1(9Z)/15:1(9Z)/16:1(9Z)/25:0); enzyme: Cardiolipin synthase (CRD1)
5. CL(14:1(9Z)/15:1(9Z)/16:1(9Z)/25:0) => 1-MLCL(0:0/14:1(9Z)/15:1(9Z)/16:1(9Z)); enzyme: Cld1p (N1P9W4)
6. 2-MLCL(14:1(9Z)/15:1(9Z)/16:1(9Z)/0:0) => CL(14:1(9Z)/15:1(9Z)/16:1(9Z)/25:0); enzyme: Taz1p (N1NWI7)